Streptomycin biosynthesis in an organism or community that the file does not name
Subsystem of 2014_06_19_bad_fd_off (marichards/methanococcus), a genome-scale metabolic model of an organism or community that the file does not name. It holds 4 reactions and 2 genes.
The model file names no subsystems; reactions are grouped by the subsystem or pathway that their identifiers have in BiGG, VMH, KEGG or MetaCyc, so a group may be only a fragment of its pathway.

reaction | equation | compartment | EC | gene rule | PMID
rxn01675_c0: dTTP:alpha-D-glucose-1-phosphate thymidylyltransferase | TTP + Glucose-1-phosphate -> PPi + dTDPglucose | cytosol | 2.7.7.24 | mmp1076 | -
rxn01997_c0: dTDPglucose 4,6-hydro-lyase | dTDPglucose -> H2O + dTDP-4-oxo-6-deoxy-D-glucose | cytosol | 4.2.1.46 | mmp1090 | -
rxn02000_c0: dTDP-4-dehydro-6-deoxy-D-glucose 3,5-epimerase | dTDP-4-oxo-6-deoxy-D-glucose -> dTDP-4-oxo-L-rhamnose | cytosol | 5.1.3.13 | - | -
rxn02003_c0: dTDP-6-deoxy-L-mannose:NADP+ 4-oxidoreductase | H + NADPH + dTDP-4-oxo-L-rhamnose -> NADP + dTDP-rhamnose | cytosol | 1.1.1.133 | - | -

Genes: mmp1076, mmp1090